# One carbon pool by folate - Rhizobium sp. SL42
KEGG pathway rhiu00670
Organism: Rhizobium sp. SL42 (Prokaryotes > Bacteria > Alphaproteobacteria > Rhizobium)
Derived from the reference map by orthology, which does not show that the pathway is active here.
Only part of this genome's gene assignments is listed here.
Class: Metabolism > Metabolism of cofactors and vitamins

Reactions:
- Choline => Betaine aldehyde. Choline + Acceptor <=> Betaine aldehyde + Reduced acceptor (R01025, EC 1.1.99.1). Catalysed by choline dehydrogenase: betA (IM739_08210).
- Tetrahydrofolate <=> 5,10-Methylenetetrahydrofolate. [Protein]-S8-aminomethyldihydrolipoyllysine + Tetrahydrofolate <=> Dihydrolipoylprotein + 5,10-Methylenetetrahydrofolate + Ammonia (R04125, EC 2.1.2.10). Catalysed by glycine cleavage system T protein (aminomethyltransferase): gcvT (IM739_13535).
- 5,10-Methenyltetrahydrofolate => Folinic acid. Folinic acid <=> 5,10-Methenyltetrahydrofolate + H2O (R02300, EC 2.1.2.10). Catalysed by glycine cleavage system T protein (aminomethyltransferase): gcvT.
- 10-Formyltetrahydrofolate => Tetrahydrofolate. 10-Formyltetrahydrofolate + H2O <=> Formate + Tetrahydrofolate (R00944, EC 3.5.1.10). Catalysed by formyltetrahydrofolate deformylase: purU (IM739_00120), purU (IM739_21705), purU (IM739_23045).
- 10-Formyltetrahydrofolate <=> Tetrahydrofolate. 10-Formyltetrahydrofolate + 1-(5'-Phosphoribosyl)-5-amino-4-imidazolecarboxamide <=> Tetrahydrofolate + 1-(5'-Phosphoribosyl)-5-formamido-4-imidazolecarboxamide (R04560, EC 2.1.2.3). Catalysed by phosphoribosylaminoimidazolecarboxamide formyltransferase / IMP cyclohydrolase: purH (IM739_02735).
